Metabolic pathways - Serratia sp. JSRIV001 (part 4 of 5)
KEGG pathway serv01100
Organism: Serratia sp. JSRIV001 (Prokaryotes > Bacteria > Enterobacteria > Serratia)
Derived from the reference map by orthology, which does not show that the pathway is active here.
Only part of this genome's gene assignments is listed here.

## Further reactions
- dTDP-glucose <=> dTDP-4-oxo-6-deoxy-D-glucose. dTDP-glucose <=> dTDP-4-oxo-6-deoxy-D-glucose + H2O (R06513, EC 4.2.1.46). Catalysed by dTDP-glucose 4,6-dehydratase: rffG (KGP17_00815), rffG (KGP17_09015), rffG (KGP17_09040).
- Decaprenol phosphate + UDP-N-acetyl-D-glucosamine <=> GlcNAc-pyrophosphoryldecaprenol. UDP-N-acetyl-D-glucosamine + Decaprenol phosphate <=> UMP + GlcNAc-pyrophosphoryldecaprenol (R12075, EC 2.7.8.35). Catalysed by UDP-GlcNAc:undecaprenyl-phosphate/decaprenyl-phosphate GlcNAc-1-phosphate transferase: wecA (KGP17_00795).
- GDP <=> GTP. ATP + GDP <=> ADP + GTP (R00330, EC 2.7.4.6). Catalysed by nucleoside-diphosphate kinase: ndk.
- 1D-myo-Inositol 3-phosphate <=> myo-Inositol. 1D-myo-Inositol 3-phosphate + H2O <=> myo-Inositol + Orthophosphate (R01187, EC 3.1.3.25). Catalysed by myo-inositol-1(or 4)-monophosphatase: suhB (KGP17_20025).
- (R)-2-Methylmalate <=> 2-Methylmaleate. (R)-2-Methylmalate <=> 2-Methylmaleate + H2O (R03896, EC 4.2.1.35). Catalysed by 3-isopropylmalate/(R)-2-methylmalate dehydratase small subunit: leuD (KGP17_03785).
- 2-Methylmaleate <=> D-erythro-3-Methylmalate. 2-Methylmaleate + H2O <=> D-erythro-3-Methylmalate (R03898, EC 4.2.1.35). Catalysed by 3-isopropylmalate/(R)-2-methylmalate dehydratase small subunit: leuD.
- D-erythro-3-Methylmalate <=> 2-Oxobutanoate. 2-Oxobutanoate + CO2 + NADH + H+ <=> D-erythro-3-Methylmalate + NAD+ (R00994, EC 1.1.1.85). Catalysed by 3-isopropylmalate dehydrogenase: leuB (KGP17_03795).
- [Protein]-S8-aminomethyldihydrolipoyllysine + Tetrahydrofolate <=> Dihydrolipoylprotein + 5,10-Methylenetetrahydrofolate + Ammonia (R04125, EC 2.1.2.10). Catalysed by glycine cleavage system T protein (aminomethyltransferase): gcvT.
- sn-Glycerol 3-phosphate <=> 1-Acyl-sn-glycerol 3-phosphate. sn-Glycerol 3-phosphate + Acyl-CoA <=> 1-Acyl-sn-glycerol 3-phosphate + CoA (R00851, EC 2.3.1.15). Catalysed by glycerol-3-phosphate O-acyltransferase: plsB (KGP17_24790).
- 1,6-Anhydro-N-acetyl-beta-muramate <=> N-Acetylmuramic acid 6-phosphate. ATP + 1,6-Anhydro-N-acetyl-beta-muramate + H2O <=> ADP + N-Acetylmuramic acid 6-phosphate (R12755, EC 2.7.1.170). Catalysed by anhydro-N-acetylmuramic acid kinase: anmK (KGP17_12185).
- L-Glutamate <=> 4-Aminobutanoate. L-Glutamate <=> 4-Aminobutanoate + CO2 (R00261, EC 4.1.1.15). Catalysed by glutamate decarboxylase: KGP17_05745.
- alpha-Isopropylmalate <=> 2-Isopropylmaleate + H2O (R03968, EC 4.2.1.33). Catalysed by 3-isopropylmalate/(R)-2-methylmalate dehydratase small subunit: leuD.
- (2R,3S)-3-Isopropylmalate <=> 2-Isopropylmaleate + H2O (R04001, EC 4.2.1.33). Catalysed by 3-isopropylmalate/(R)-2-methylmalate dehydratase small subunit: leuD.
- (2R,3S)-3-Isopropylmalate <=> (2S)-2-Isopropyl-3-oxosuccinate. (2R,3S)-3-Isopropylmalate + NAD+ <=> (2S)-2-Isopropyl-3-oxosuccinate + NADH + H+ (R04426, EC 1.1.1.85). Catalysed by 3-isopropylmalate dehydrogenase: leuB.
- L-Arogenate <=> L-Phenylalanine. L-Arogenate <=> L-Phenylalanine + H2O + CO2 (R00691, EC 4.2.1.51). Catalysed by chorismate mutase / prephenate dehydratase: pheA.
- N-Acetyl-D-glucosamine <=> N-Acetyl-D-glucosamine 6-phosphate. ATP + N-Acetyl-D-glucosamine <=> ADP + N-Acetyl-D-glucosamine 6-phosphate (R01201, EC 2.7.1.59). Catalysed by N-acetylglucosamine kinase: nagK (KGP17_10840).
- L-Ornithine <=> Putrescine. L-Ornithine <=> Putrescine + CO2 (R00670, EC 4.1.1.17). Catalysed by ornithine decarboxylase: speF (KGP17_02445), speF (KGP17_22320).
- UDP-N-acetyl-alpha-D-glucosamine <=> UDP-N-acetyl-D-mannosamine (R00420, EC 5.1.3.14). Catalysed by UDP-N-acetylglucosamine 2-epimerase (non-hydrolysing): wecB (KGP17_00805).
- Ubiquinone + NADH + H+ => Ubiquinol + NAD+. Ubiquinone + NADH + H+ + 4 H+ <=> Ubiquinol + NAD+ + 4 H+ (R11945, EC 7.1.1.2). Catalysed by NADH-quinone oxidoreductase subunit A: KGP17_18250; NADH-quinone oxidoreductase subunit E: nuoE (KGP17_18235); NADH-quinone oxidoreductase subunit F: nuoF (KGP17_18230); NADH-quinone oxidoreductase subunit H: nuoH (KGP17_18220); NADH-quinone oxidoreductase subunit I: nuoI (KGP17_18215); NADH-quinone oxidoreductase subunit J: nuoJ (KGP17_18210); NADH-quinone oxidoreductase subunit K: nuoK (KGP17_18205); NADH-quinone oxidoreductase subunit L: nuoL (KGP17_18200); NADH-quinone oxidoreductase subunit M: nuoM (KGP17_18195); NADH-quinone oxidoreductase subunit N: nuoN (KGP17_18190).
- D-Ribose 5-phosphate <=> 5-Phospho-alpha-D-ribose 1-diphosphate. ATP + D-Ribose 5-phosphate <=> AMP + 5-Phospho-alpha-D-ribose 1-diphosphate (R01049, EC 2.7.6.1). Catalysed by ribose-phosphate pyrophosphokinase: prs (KGP17_14765).
- 2-Oxoadipate <=> Glutaryl-CoA. 2-Oxoadipate + CoA + NAD+ <=> Glutaryl-CoA + CO2 + NADH + H+ (R01933, EC 1.2.1.-). Catalysed by 2-oxoglutarate dehydrogenase E2 component (dihydrolipoamide succinyltransferase): odhB.
- (2S)-3-Sulfolactaldehyde <=> (2S)-2,3-Dihydroxypropane-1-sulfonate. (2S)-2,3-Dihydroxypropane-1-sulfonate + NAD+ <=> (2S)-3-Sulfolactaldehyde + NADH + H+ (R10719, EC 1.1.1.373). Catalysed by 4-hydroxybutyrate dehydrogenase / sulfolactaldehyde 3-reductase: yihU (KGP17_20785).
- Malonyl-[acyl-carrier protein] + Hexadecanoyl-[acp] <=> 3-Oxostearoyl-[acp]. Hexadecanoyl-[acp] + Malonyl-[acyl-carrier protein] <=> 3-Oxostearoyl-[acp] + Acyl-carrier protein + CO2 (R07762, EC 2.3.1.179). Catalysed by 3-oxoacyl-[acyl-carrier-protein] synthase II: KGP17_04010, fabF.
- Pantetheine 4'-phosphate <=> Dephospho-CoA. Dephospho-CoA + H2O <=> Pantetheine 4'-phosphate + AMP (R03036, EC 3.6.1.9). Catalysed by nucleoside triphosphate diphosphatase: mazG (KGP17_04190).
- (S)-3-Hydroxybutanoyl-CoA <=> (R)-3-Hydroxybutanoyl-CoA (R03276, EC 5.1.2.3). Catalysed by 3-hydroxyacyl-CoA dehydrogenase / enoyl-CoA hydratase / 3-hydroxybutyryl-CoA epimerase: fadJ; 3-hydroxyacyl-CoA dehydrogenase / enoyl-CoA hydratase / 3-hydroxybutyryl-CoA epimerase / enoyl-CoA isomerase: fadB.
- Propanoyl-CoA <=> Propanoyl phosphate. Propanoyl-CoA + Orthophosphate <=> Propanoyl phosphate + CoA (R00921, EC 2.3.1.8). Catalysed by phosphate acetyltransferase: pta; putative phosphotransacetylase: KGP17_02700.
- Propanoyl-CoA <=> 2-Methylacetoacetyl-CoA. Propanoyl-CoA + Acetyl-CoA <=> CoA + 2-Methylacetoacetyl-CoA (R00927, EC 2.3.1.16). Catalysed by acetyl-CoA acyltransferase: fadA, fadI.
- Fumarate <=> L-Aspartate. L-Aspartate <=> Fumarate + Ammonia (R00490, EC 4.3.1.1). Catalysed by aspartate ammonia-lyase: aspA (KGP17_01730).
- L-Glutamate <=> L-Glutamine. L-Glutamine + H2O <=> L-Glutamate + Ammonia (R00256, EC 3.5.1.2, 6.3.5.5). Catalysed by glutaminase: glsA (KGP17_19790), glsB (KGP17_22285); carbamoyl-phosphate synthase large subunit: carB; carbamoyl-phosphate synthase small subunit: carA.
- L-Glutamate <=> D-Glutamate (R00260, EC 5.1.1.3). Catalysed by glutamate racemase: murI (KGP17_26210).
- 2-Oxoglutarate <=> L-Glutamate. 2 L-Glutamate + NADP+ <=> L-Glutamine + 2-Oxoglutarate + NADPH + H+ (R00114, EC 1.4.1.13). Catalysed by glutamate synthase (NADPH) large chain: gltB.
- L-Glutamate <=> (S)-1-Pyrroline-5-carboxylate. (S)-1-Pyrroline-5-carboxylate + NAD+ + 2 H2O <=> L-Glutamate + NADH + H+ (R00707, EC 1.2.1.88). Catalysed by RHH-type transcriptional regulator, proline utilization regulon repressor / proline dehydrogenase / delta 1-pyrroline-5-carboxylate dehydrogenase: putA.
- Glyoxylate <=> 2-Hydroxy-3-oxopropanoate. 2 Glyoxylate <=> 2-Hydroxy-3-oxopropanoate + CO2 (R00013, EC 4.1.1.47). Catalysed by tartronate-semialdehyde synthase: gcl (KGP17_06495).
- 2-Hydroxy-3-oxopropanoate <=> 2-Dehydro-3-deoxy-D-glucarate. 2-Hydroxy-3-oxopropanoate + Pyruvate <=> 2-Dehydro-3-deoxy-D-glucarate (R03277, EC 4.1.2.20). Catalysed by 2-dehydro-3-deoxyglucarate aldolase: garL (KGP17_04165).
- (4R)-4-Hydroxy-2-oxoglutarate <=> L-erythro-4-Hydroxyglutamate. L-erythro-4-Hydroxyglutamate + 2-Oxoglutarate <=> (4R)-4-Hydroxy-2-oxoglutarate + L-Glutamate (R05052, EC 2.6.1.1). Catalysed by aspartate aminotransferase: KGP17_09675.
- L-erythro-4-Hydroxyglutamate <=> L-1-Pyrroline-3-hydroxy-5-carboxylate. L-1-Pyrroline-3-hydroxy-5-carboxylate + NAD+ + 2 H2O <=> L-erythro-4-Hydroxyglutamate + NADH + H+ (R04444, EC 1.2.1.88). Catalysed by RHH-type transcriptional regulator, proline utilization regulon repressor / proline dehydrogenase / delta 1-pyrroline-5-carboxylate dehydrogenase: putA.
- L-erythro-4-Hydroxyglutamate <=> L-1-Pyrroline-3-hydroxy-5-carboxylate. L-1-Pyrroline-3-hydroxy-5-carboxylate + NADP+ + 2 H2O <=> L-erythro-4-Hydroxyglutamate + NADPH + H+ (R04445, EC 1.2.1.88). Catalysed by RHH-type transcriptional regulator, proline utilization regulon repressor / proline dehydrogenase / delta 1-pyrroline-5-carboxylate dehydrogenase: putA.
- L-erythro-4-Hydroxyglutamate <=> L-4-Hydroxyglutamate semialdehyde. L-erythro-4-Hydroxyglutamate + NADH + H+ <=> L-4-Hydroxyglutamate semialdehyde + NAD+ + H2O (R05051, EC 1.2.1.88). Catalysed by RHH-type transcriptional regulator, proline utilization regulon repressor / proline dehydrogenase / delta 1-pyrroline-5-carboxylate dehydrogenase: putA.
- Glycine <=> L-2-Amino-3-oxobutanoic acid. Acetyl-CoA + Glycine <=> CoA + L-2-Amino-3-oxobutanoic acid (R00371, EC 2.3.1.29). Catalysed by glycine C-acetyltransferase: kbl (KGP17_26515).
- Glycine <=> L-Threonine. L-Threonine <=> Glycine + Acetaldehyde (R00751, EC 4.1.2.48). Catalysed by threonine aldolase: ltaE (KGP17_09380).
- Ammonia <=> Hydroxylamine. Ammonia + NAD+ + H2O <=> Hydroxylamine + NADH + H+ (R00143, EC 1.7.99.1). Catalysed by hydroxylamine reductase: hcp (KGP17_09395).
- Pyruvate <=> (S)-Lactate. (S)-Lactate + 2 Ferricytochrome c <=> Pyruvate + 2 Ferrocytochrome c + 2 H+ (R00196, EC 1.1.2.3). Catalysed by L-lactate dehydrogenase (cytochrome): lldD (KGP17_23705).
- Acetate <=> Acetyl adenylate. ATP + Acetate <=> Diphosphate + Acetyl adenylate (R00316, EC 6.2.1.1). Catalysed by acetyl-CoA synthetase: acs.
- Acetyl adenylate <=> Acetyl-CoA. Acetyl adenylate + CoA <=> AMP + Acetyl-CoA (R00236, EC 6.2.1.1). Catalysed by acetyl-CoA synthetase: acs.
- Methylphosphonate <=> alpha-D-Ribose 1-methylphosphonate 5-triphosphate. ATP + Methylphosphonate <=> alpha-D-Ribose 1-methylphosphonate 5-triphosphate + Adenine (R10185, EC 2.7.8.37). Catalysed by alpha-D-ribose 1-methylphosphonate 5-triphosphate synthase subunit PhnL: phnL (KGP17_02485); alpha-D-ribose 1-methylphosphonate 5-triphosphate synthase subunit PhnH: phnH (KGP17_02505); alpha-D-ribose 1-methylphosphonate 5-triphosphate synthase subunit PhnG: phnG (KGP17_02510).
- alpha-D-Ribose 1-methylphosphonate 5-triphosphate <=> alpha-D-Ribose 1-methylphosphonate 5-phosphate. alpha-D-Ribose 1-methylphosphonate 5-triphosphate + H2O <=> alpha-D-Ribose 1-methylphosphonate 5-phosphate + Diphosphate (R10186, EC 3.6.1.63). Catalysed by alpha-D-ribose 1-methylphosphonate 5-triphosphate diphosphatase: phnM (KGP17_02480).
- alpha-D-Ribose 1,2-cyclic phosphate 5-phosphate <=> D-Ribose 1,5-bisphosphate. alpha-D-Ribose 1,2-cyclic phosphate 5-phosphate + H2O <=> D-Ribose 1,5-bisphosphate (R10205, EC 3.1.4.55). Catalysed by phosphoribosyl 1,2-cyclic phosphate phosphodiesterase: phnP (KGP17_02470).
- Pyruvate <=> Acetyl-CoA. Acetyl-CoA + Formate <=> CoA + Pyruvate (R00212, EC 2.3.1.54). Catalysed by formate C-acetyltransferase: pflB (KGP17_09535).
- Pyruvate <=> (R)-Lactate. (R)-Lactate + NAD+ <=> Pyruvate + NADH + H+ (R00704, EC 1.1.1.28). Catalysed by D-lactate dehydrogenase (quinone): dld (KGP17_08005).
- Pyruvate <=> L-Cysteine. L-Cysteine + H2O <=> Hydrogen sulfide + Pyruvate + Ammonia (R00782, EC 4.4.1.13). Catalysed by cysteine-S-conjugate beta-lyase: metC.
- L-Cystine <=> Thiocysteine. L-Cystine + H2O <=> Pyruvate + Ammonia + Thiocysteine (R02408, EC 4.4.1.13). Catalysed by cysteine-S-conjugate beta-lyase: metC.
- L-Cysteate <=> 3-Sulfopyruvate. L-Cysteate + 2-Oxoglutarate <=> 3-Sulfopyruvate + L-Glutamate (R02433, EC 2.6.1.1). Catalysed by aspartate aminotransferase: KGP17_09675.
- 3-Sulfinylpyruvate <=> 3-Sulfino-L-alanine. 3-Sulfino-L-alanine + 2-Oxoglutarate <=> 3-Sulfinylpyruvate + L-Glutamate (R02619, EC 2.6.1.1). Catalysed by aspartate aminotransferase: KGP17_09675.
- 3-Sulfino-L-alanine <=> Hypotaurine. 3-Sulfino-L-alanine <=> Hypotaurine + CO2 (R02466, EC 4.1.1.15). Catalysed by glutamate decarboxylase: KGP17_05745.
- Taurine <=> L-Cysteate. L-Cysteate <=> Taurine + CO2 (R01682, EC 4.1.1.15). Catalysed by glutamate decarboxylase: KGP17_05745.
- Pyruvate <=> (R)-Lactate. (R)-Lactate + Quinone <=> Pyruvate + Hydroquinone (R11591, EC 1.1.5.12). Catalysed by D-lactate dehydrogenase (quinone): dld.
- Mercaptopyruvate <=> L-Cysteine. L-Cysteine + 2-Oxoglutarate <=> Mercaptopyruvate + Glutamate (R00896, EC 2.6.1.1). Catalysed by aspartate aminotransferase: KGP17_09675.
- Phosphoenolpyruvate <=> Pyruvate. Nucleoside triphosphate + Pyruvate <=> NDP + Phosphoenolpyruvate (R02320, EC 2.7.1.40). Catalysed by pyruvate kinase: pykF, pyk.
- 2-Oxoglutarate <=> Succinyl-CoA. 2-Oxoglutarate + CoA + NAD+ <=> Succinyl-CoA + CO2 + NADH + H+ (R08549, EC 1.2.1.105). Catalysed by 2-oxoglutarate dehydrogenase E1 component: sucA; 2-oxoglutarate dehydrogenase E2 component (dihydrolipoamide succinyltransferase): odhB.
- D-Glutamate <=> D-Glutamine. D-Glutamine + H2O <=> D-Glutamate + Ammonia (R01579, EC 3.5.1.2). Catalysed by glutaminase: glsA, glsB.
- Succinate semialdehyde <=> 2,4-Dihydroxyhept-2-enedioate. Succinate semialdehyde + Pyruvate <=> 2,4-Dihydroxyhept-2-enedioate (R01647, EC 4.1.2.52). Catalysed by 4-hydroxy-2-oxoheptanedioate aldolase: hpaI (KGP17_03280).
- 4-Hydroxybutanoic acid <=> Succinate semialdehyde. 4-Hydroxybutanoic acid + NAD+ <=> Succinate semialdehyde + NADH + H+ (R01644, EC 1.1.1.61). Catalysed by 4-hydroxybutyrate dehydrogenase / sulfolactaldehyde 3-reductase: yihU.
- 2-Methylprop-2-enoyl-CoA <=> (S)-3-Hydroxyisobutyryl-CoA. 2-Methylprop-2-enoyl-CoA + H2O <=> (S)-3-Hydroxyisobutyryl-CoA (R04224, EC 4.2.1.17). Catalysed by 3-hydroxyacyl-CoA dehydrogenase / enoyl-CoA hydratase / 3-hydroxybutyryl-CoA epimerase: fadJ; 3-hydroxyacyl-CoA dehydrogenase / enoyl-CoA hydratase / 3-hydroxybutyryl-CoA epimerase / enoyl-CoA isomerase: fadB.
- (S)-Methylmalonate semialdehyde <=> Propanoyl-CoA. (S)-Methylmalonate semialdehyde + CoA + NAD+ <=> Propanoyl-CoA + CO2 + NADH + H+ (R00935, EC 1.2.1.27). Catalysed by malonate-semialdehyde dehydrogenase (acetylating) / methylmalonate-semialdehyde dehydrogenase: KGP17_25790.
- Mandelonitrile <=> Prunasin. Prunasin + H2O <=> Mandelonitrile + D-Glucose (R02558, EC 3.2.1.21). Catalysed by beta-glucosidase: bglX (KGP17_08040).
- Prunasin <=> Amygdalin. Prunasin + D-Glucose <=> Amygdalin + H2O (R02985, EC 3.2.1.21). Catalysed by beta-glucosidase: bglX.
- Quercetin <=> Isoquercitrin. Isoquercitrin + H2O <=> Quercetin + beta-D-Glucose (R13065, EC 3.2.1.21). Catalysed by beta-glucosidase: bglX.
- Itaconate <=> Itaconyl-CoA. ATP + Itaconate + CoA <=> ADP + Orthophosphate + Itaconyl-CoA (R02404, EC 6.2.1.5). Catalysed by succinyl-CoA synthetase alpha subunit: sucD; succinyl-CoA synthetase beta subunit: sucC.
- 2-Deoxy-5-keto-D-gluconic acid 6-phosphate <=> 2-Deoxy-5-keto-D-gluconic acid. 2-Deoxy-5-keto-D-gluconic acid + ATP <=> 2-Deoxy-5-keto-D-gluconic acid 6-phosphate + ADP (R05661, EC 2.7.1.92). Catalysed by 5-dehydro-2-deoxygluconokinase: iolC (KGP17_25775).
- GTP <=> GMP. GTP + H2O <=> GMP + Diphosphate (R00426, EC 3.6.1.9). Catalysed by nucleoside triphosphate diphosphatase: mazG.
- GTP <=> Guanosine 3'-diphosphate 5'-triphosphate. ATP + GTP <=> AMP + Guanosine 3'-diphosphate 5'-triphosphate (R00429, EC 2.7.6.5). Catalysed by GTP pyrophosphokinase: relA (KGP17_04185); GTP diphosphokinase / guanosine-3',5'-bis(diphosphate) 3'-diphosphatase: spoT (KGP17_26765).
- Guanosine 3',5'-bis(diphosphate) <=> GDP. Guanosine 3',5'-bis(diphosphate) + H2O <=> GDP + Diphosphate (R00336, EC 3.1.7.2). Catalysed by GTP diphosphokinase / guanosine-3',5'-bis(diphosphate) 3'-diphosphatase: spoT.
- GDP <=> GTP. GTP + Pyruvate <=> GDP + Phosphoenolpyruvate (R00430, EC 2.7.1.40). Catalysed by pyruvate kinase: pykF, pyk.
- Guanine <=> GMP. GMP + Diphosphate <=> Guanine + 5-Phospho-alpha-D-ribose 1-diphosphate (R01229, EC 2.4.2.22, 2.4.2.8). Catalysed by hypoxanthine phosphoribosyltransferase: hpt (KGP17_22015); xanthine phosphoribosyltransferase: gpt (KGP17_05320).
- Xanthine <=> Xanthosine 5'-phosphate. Xanthosine 5'-phosphate + Diphosphate <=> Xanthine + 5-Phospho-alpha-D-ribose 1-diphosphate (R02142, EC 2.4.2.22, 2.4.2.8). Catalysed by hypoxanthine phosphoribosyltransferase: hpt; xanthine phosphoribosyltransferase: gpt.
- Xanthosine 5'-phosphate <=> Xanthosine. Xanthosine 5'-phosphate + H2O <=> Xanthosine + Orthophosphate (R02719, EC 3.1.3.5). Catalysed by 5'/3'-nucleotidase: surE.
- Xanthosine <=> Xanthine. Xanthosine + Orthophosphate <=> Xanthine + alpha-D-Ribose 1-phosphate (R02297, EC 2.4.2.1). Catalysed by purine-nucleoside phosphorylase: deoD.
- Deoxyguanosine <=> dGMP. dGMP + H2O <=> Deoxyguanosine + Orthophosphate (R01968, EC 3.1.3.5, 3.1.3.89). Catalysed by 5'/3'-nucleotidase: surE; 5'-deoxynucleotidase: yfbR (KGP17_18265).
- Deoxyguanosine <=> Guanine. Deoxyguanosine + Orthophosphate <=> Guanine + 2-Deoxy-D-ribose 1-phosphate (R01969, EC 2.4.2.1). Catalysed by purine-nucleoside phosphorylase: deoD.
- GTP <=> dGTP. GTP + Formate <=> dGTP + CO2 + H2O (R11633, EC 1.1.98.6). Catalysed by ribonucleoside-triphosphate reductase (formate): nrdD (KGP17_02535).
- Dihydrofolate <=> Folate. Dihydrofolate + NAD+ <=> Folate + NADH + H+ (R02235, EC 1.5.1.3). Catalysed by dihydrofolate reductase: folA.
- Folate <=> Tetrahydrofolate. Tetrahydrofolate + 2 NAD+ <=> Folate + 2 NADH + 2 H+ (R00937, EC 1.5.1.3). Catalysed by dihydrofolate reductase: folA.
- Tetrahydrofolate <=> 10-Formyltetrahydrofolate. 10-Formyltetrahydrofolate + H2O <=> Formate + Tetrahydrofolate (R00944, EC 3.5.1.10). Catalysed by formyltetrahydrofolate deformylase: purU (KGP17_14130).
- Tetrahydrofolate <=> 10-Formyltetrahydrofolate. L-Methionyl-tRNA + 10-Formyltetrahydrofolate <=> Tetrahydrofolate + N-Formylmethionyl-tRNA (R03940, EC 2.1.2.9). Catalysed by methionyl-tRNA formyltransferase: fmt (KGP17_25025).
- Folate <=> Tetrahydrofolate. Tetrahydrofolate + 2 NADP+ <=> Folate + 2 NADPH + 2 H+ (R00940, EC 1.5.1.3). Catalysed by dihydrofolate reductase: folA.
- Dihydrofolate <=> Folate. Dihydrofolate + NADP+ <=> Folate + NADPH + H+ (R02236, EC 1.5.1.3). Catalysed by dihydrofolate reductase: folA.
- Thiosulfate <=> Sulfite. Thiosulfate + Cyanide ion <=> Sulfite + Thiocyanate (R01931, EC 2.8.1.1). Catalysed by thiosulfate sulfurtransferase: glpE (KGP17_25660).
- Adenosine <=> Adenine. Adenosine + Orthophosphate <=> Adenine + alpha-D-Ribose 1-phosphate (R01561, EC 2.4.2.1). Catalysed by purine-nucleoside phosphorylase: deoD.
- AMP <=> Adenine. AMP + Diphosphate <=> Adenine + 5-Phospho-alpha-D-ribose 1-diphosphate (R00190, EC 2.4.2.7). Catalysed by adenine phosphoribosyltransferase: apt (KGP17_06375).
- ATP <=> AMP. ATP + H2O <=> AMP + Diphosphate (R00087, EC 3.6.1.9). Catalysed by nucleoside triphosphate diphosphatase: mazG.
- 3',5'-Cyclic AMP <=> AMP. 3',5'-Cyclic AMP + H2O <=> AMP (R00191, EC 3.1.4.53). Catalysed by 3',5'-cyclic-AMP phosphodiesterase: cpdA (KGP17_23555).
- dATP <=> dADP. dATP + Pyruvate <=> dADP + Phosphoenolpyruvate (R01138, EC 2.7.1.40). Catalysed by pyruvate kinase: pykF, pyk.
- dAMP <=> Deoxyadenosine. dAMP + H2O <=> Deoxyadenosine + Orthophosphate (R02088, EC 3.1.3.5, 3.1.3.89). Catalysed by 5'/3'-nucleotidase: surE; 5'-deoxynucleotidase: yfbR.
- Deoxyadenosine <=> Deoxyinosine. Deoxyadenosine + H2O <=> Deoxyinosine + Ammonia (R02556, EC 3.5.4.4). Catalysed by adenosine deaminase: add.
- Deoxyadenosine <=> Adenine. Deoxyadenosine + Orthophosphate <=> Adenine + 2-Deoxy-D-ribose 1-phosphate (R02557, EC 2.4.2.1). Catalysed by purine-nucleoside phosphorylase: deoD.
- ATP <=> dATP. ATP + Formate <=> dATP + CO2 + H2O (R11634, EC 1.1.98.6). Catalysed by ribonucleoside-triphosphate reductase (formate): nrdD.
- Methanesulfonic acid <=> Sulfite. Methanesulfonic acid + Reduced FMN + Oxygen <=> FMN + Sulfite + H2O + Formaldehyde (R10206, EC 1.14.14.34, 1.14.14.5). Catalysed by alkanesulfonate monooxygenase: ssuD (KGP17_09715).
- Dimethyl sulfide <=> Dimethyl sulfoxide. Dimethyl sulfide + Menaquinone + H2O <=> Dimethyl sulfoxide + Menaquinol (R09501, EC 1.8.5.3). Catalysed by anaerobic dimethyl sulfoxide reductase subunit B: dmsB (KGP17_09505).
- L-Methionine <=> Methanethiol. L-Methionine + H2O <=> Methanethiol + Ammonia + 2-Oxobutanoate (R00654, EC 4.4.1.11). Catalysed by methionine-gamma-lyase: KGP17_04245.
- Cob(I)yrinate a,c diamide <=> Adenosyl cobyrinate a,c diamide. Cob(I)yrinate a,c diamide + ATP <=> Adenosyl cobyrinate a,c diamide + Triphosphate (R05220, EC 2.5.1.17). Catalysed by cob(I)alamin adenosyltransferase: cobO.
- 1-(5'-Phosphoribosyl)-5-amino-4-imidazolecarboxamide <=> 5-Amino-4-imidazolecarboxyamide. 1-(5'-Phosphoribosyl)-5-amino-4-imidazolecarboxamide + Diphosphate <=> 5-Amino-4-imidazolecarboxyamide + 5-Phospho-alpha-D-ribose 1-diphosphate (R04378, EC 2.4.2.7). Catalysed by adenine phosphoribosyltransferase: apt.
- Hypoxanthine <=> Deoxyinosine. Deoxyinosine + Orthophosphate <=> Hypoxanthine + 2-Deoxy-D-ribose 1-phosphate (R02748, EC 2.4.2.1). Catalysed by purine-nucleoside phosphorylase: deoD.
- IMP <=> Hypoxanthine. IMP + Diphosphate <=> Hypoxanthine + 5-Phospho-alpha-D-ribose 1-diphosphate (R01132, EC 2.4.2.8). Catalysed by hypoxanthine phosphoribosyltransferase: hpt.
- 3-Methyl-2-oxobutanoic acid <=> L-Valine. L-Valine + Pyruvate <=> 3-Methyl-2-oxobutanoic acid + L-Alanine (R01215, EC 2.6.1.66). Catalysed by alanine-synthesizing transaminase: KGP17_18260.
- 2-Oxobutanoate <=> Propanoyl-CoA. 2-Oxobutanoate + CoA <=> Propanoyl-CoA + Formate (R06987, EC 2.3.1.54). Catalysed by formate C-acetyltransferase: pflB.
- D-Fructose <=> D-Fructose 6-phosphate. ATP + D-Fructose <=> ADP + D-Fructose 6-phosphate (R00760, EC 2.7.1.4). Catalysed by fructokinase: mak (KGP17_05925).
- D-Fructose 1-phosphate <=> Glycerone phosphate. D-Fructose 1-phosphate <=> Glycerone phosphate + D-Glyceraldehyde (R02568, EC 4.1.2.13). Catalysed by fructose-bisphosphate aldolase, class I: fbaB.
- D-Fructose 1-phosphate <=> D-Fructose 1,6-bisphosphate. ATP + D-Fructose 1-phosphate <=> ADP + D-Fructose 1,6-bisphosphate (R13203, EC 2.7.1.56). Catalysed by 1-phosphofructokinase: fruK (KGP17_17395).
- D-Mannose <=> D-Mannose 6-phosphate. Protein N(pi)-phospho-L-histidine + D-Mannose <=> Protein histidine + D-Mannose 6-phosphate (R02630, EC 2.7.1.191). Catalysed by mannose PTS system EIIAB component: manX (KGP17_15570); mannose PTS system EIID component: KGP17_15580.
- alpha-D-Glucose <=> beta-D-Glucose (R01602, EC 5.1.3.3). Catalysed by aldose 1-epimerase: galM.
- beta-D-Glucose <=> beta-D-Glucose 6-phosphate. ATP + beta-D-Glucose <=> ADP + beta-D-Glucose 6-phosphate (R01600, EC 2.7.1.2). Catalysed by glucokinase: glk.
- alpha-D-Glucose 6-phosphate <=> alpha-D-Glucose. Protein N(pi)-phospho-L-histidine + D-Glucose <=> Protein histidine + alpha-D-Glucose 6-phosphate (R02738, EC 2.7.1.199). Catalysed by sugar PTS system EIIA component: crr (KGP17_19140); glucose PTS system EIICB or EIICBA component: ptsG (KGP17_10740); maltose/glucose PTS system EIICB component: malX (KGP17_12400).
- CTP <=> CMP. CTP + H2O <=> CMP + Diphosphate (R00515, EC 3.6.1.9, 3.6.1.-). Catalysed by nucleoside triphosphate diphosphatase: mazG; nucleoside triphosphate pyrophosphatase: maf (KGP17_24495).
- CMP <=> Cytidine. CMP + H2O <=> Cytidine + Orthophosphate (R00511, EC 3.1.3.5). Catalysed by 5'/3'-nucleotidase: surE.
- Uridine <=> Uracil. Uridine + H2O <=> Uracil + D-Ribose (R01080, EC 3.2.2.3, 3.2.2.8). Catalysed by pyrimidine-specific ribonucleoside hydrolase: rihA (KGP17_07190).
- Cytidine <=> Cytosine. Cytidine + H2O <=> Cytosine + D-Ribose (R02137, EC 3.2.2.8). Catalysed by pyrimidine-specific ribonucleoside hydrolase: rihA.
- Cytidine <=> Cytosine. Cytidine + Orthophosphate <=> Cytosine + alpha-D-Ribose 1-phosphate (R02296, EC 2.4.2.2). Catalysed by pyrimidine-nucleoside phosphorylase: KGP17_22330.
- CMP <=> Cytidine. ATP + Cytidine <=> ADP + CMP (R00513, EC 2.7.1.48). Catalysed by uridine kinase: udk (KGP17_08885).
- CMP <=> Cytidine. UTP + Cytidine <=> UDP + CMP (R00516). Catalysed by uridine kinase: udk.
- CMP <=> Cytidine. GTP + Cytidine <=> GDP + CMP (R00517, EC 2.7.1.48). Catalysed by uridine kinase: udk.
- CMP <=> Cytidine. dATP + Cytidine <=> dADP + CMP (R01548). Catalysed by uridine kinase: udk.
- CMP <=> Cytidine. dGTP + Cytidine <=> dGDP + CMP (R02091). Catalysed by uridine kinase: udk.
- CMP <=> Cytidine. dCTP + Cytidine <=> dCDP + CMP (R02371). Catalysed by uridine kinase: udk.
- CMP <=> Cytidine. dUTP + Cytidine <=> dUDP + CMP (R02372). Catalysed by uridine kinase: udk.
- CDP <=> CMP. ATP + CMP <=> ADP + CDP (R00512, EC 2.7.4.25). Catalysed by CMP/dCMP kinase: cmk (KGP17_09570).
- dCTP <=> dUTP. dCTP + H2O <=> dUTP + Ammonia (R02325, EC 3.5.4.13). Catalysed by dCTP deaminase: dcd (KGP17_08890).
- dUTP <=> UTP. UTP + Formate <=> dUTP + CO2 + H2O (R11635, EC 1.1.98.6). Catalysed by ribonucleoside-triphosphate reductase (formate): nrdD.
- CTP <=> dCTP. CTP + Formate <=> dCTP + CO2 + H2O (R11636, EC 1.1.98.6). Catalysed by ribonucleoside-triphosphate reductase (formate): nrdD.
- D-Glycerate <=> 2-Hydroxy-3-oxopropanoate. D-Glycerate + NAD+ <=> 2-Hydroxy-3-oxopropanoate + NADH + H+ (R01745, EC 1.1.1.60). Catalysed by 2-hydroxy-3-oxopropionate reductase: garR (KGP17_04170), glxR (KGP17_06505).
- D-Glycerate <=> 2-Hydroxy-3-oxopropanoate. D-Glycerate + NADP+ <=> 2-Hydroxy-3-oxopropanoate + NADPH + H+ (R01747, EC 1.1.1.60). Catalysed by 2-hydroxy-3-oxopropionate reductase: garR, glxR.
- Chitobiose <=> N-Acetyl-D-glucosamine. Chitobiose + H2O <=> 2 N-Acetyl-D-glucosamine (R00022, EC 3.2.1.52). Catalysed by beta-N-acetylhexosaminidase: nagZ (KGP17_10795).
- Uroporphyrinogen I <=> Coproporphyrinogen I. Uroporphyrinogen I <=> Coproporphyrinogen I + 4 CO2 (R04972, EC 4.1.1.37). Catalysed by uroporphyrinogen decarboxylase: hemE.
- Heme <=> Heme O. Heme + H2O + trans,trans-Farnesyl diphosphate <=> Heme O + Diphosphate (R07411, EC 2.5.1.141). Catalysed by heme o synthase: cyoE (KGP17_06140).
- alpha-D-Ribose 1-phosphate <=> D-Ribose 5-phosphate (R01057, EC 5.4.2.2, 5.4.2.7). Catalysed by phosphoglucomutase: pgm; phosphopentomutase: deoB (KGP17_03395).
- UMP <=> UTP. UTP + H2O <=> UMP + Diphosphate (R00662, EC 3.6.1.9, 3.6.1.-). Catalysed by nucleoside triphosphate diphosphatase: mazG; nucleoside triphosphate pyrophosphatase: maf.
- UMP <=> Uridine. UMP + H2O <=> Uridine + Orthophosphate (R00963, EC 3.1.3.5). Catalysed by 5'/3'-nucleotidase: surE.
- UMP <=> Uracil. UMP + Diphosphate <=> Uracil + 5-Phospho-alpha-D-ribose 1-diphosphate (R00966, EC 2.4.2.9). Catalysed by uracil phosphoribosyltransferase: upp (KGP17_19540).
- UMP <=> Uridine. UTP + Uridine <=> UDP + UMP (R00967). Catalysed by uridine kinase: udk.
- UMP <=> Uridine. GTP + Uridine <=> GDP + UMP (R00968, EC 2.7.1.48). Catalysed by uridine kinase: udk.
- UMP <=> Uridine. ITP + Uridine <=> IDP + UMP (R00970). Catalysed by uridine kinase: udk.
- UMP <=> Uridine. dGTP + Uridine <=> dGDP + UMP (R01880). Catalysed by uridine kinase: udk.
- UMP <=> Uridine. dTTP + Uridine <=> dTDP + UMP (R02097). Catalysed by uridine kinase: udk.
- UMP <=> Uridine. dCTP + Uridine <=> dCDP + UMP (R02327). Catalysed by uridine kinase: udk.
- UMP <=> Uridine. dUTP + Uridine <=> dUDP + UMP (R02332). Catalysed by uridine kinase: udk.
- Riboflavin <=> FMN. FMN + H2O <=> Riboflavin + Orthophosphate (R00548, EC 3.1.3.102). Catalysed by FMN hydrolase / 5-amino-6-(5-phospho-D-ribitylamino)uracil phosphatase: yigB.
- Inositol 1-phosphate <=> myo-Inositol. Inositol 1-phosphate + H2O <=> myo-Inositol + Orthophosphate (R01185, EC 3.1.3.25). Catalysed by myo-inositol-1(or 4)-monophosphatase: suhB.
- 2-Polyprenyl-6-methoxyphenol <=> 2-Polyprenyl-6-methoxy-1,4-benzoquinone. 2-Polyprenyl-6-methoxyphenol + Oxygen <=> 2-Polyprenyl-6-methoxy-1,4-benzoquinone + H2O (R08773, EC 1.14.13.-). Catalysed by 2-octaprenyl-6-methoxyphenol hydroxylase: ubiH.
- 2-Polyprenyl-3-methyl-6-methoxy-1,4-benzoquinone <=> 2-Polyprenyl-3-methyl-5-hydroxy-6-methoxy-1,4-benzoquinone. 2-Polyprenyl-3-methyl-6-methoxy-1,4-benzoquinone + Reduced acceptor + Oxygen <=> 2-Polyprenyl-3-methyl-5-hydroxy-6-methoxy-1,4-benzoquinone + Acceptor + H2O (R08775, EC 1.14.13.-). Catalysed by 3-demethoxyubiquinol 3-hydroxylase: ubiF.
- Links Ubiquinol and Ubiquinone. 2 Ubiquinol + Oxygen + 8 H+ <=> 2 Ubiquinone + 2 H2O + 8 H+ (R11335, EC 7.1.1.3). Catalysed by cytochrome o ubiquinol oxidase subunit I: cyoB (KGP17_06155).
- L-Homocysteine <=> L-Methionine. S-Methyl-L-methionine + L-Homocysteine <=> 2 L-Methionine (R11063, EC 2.1.1.10). Catalysed by homocysteine S-methyltransferase: mmuM (KGP17_19280).
- meso-2,6-Diaminoheptanedioate <=> UDP-N-acetylmuramoyl-L-alanyl-gamma-D-glutamyl-meso-2,6-diaminopimelate. ATP + UDP-N-acetylmuramoyl-L-alanyl-D-glutamate + meso-2,6-Diaminoheptanedioate <=> ADP + Orthophosphate + UDP-N-acetylmuramoyl-L-alanyl-gamma-D-glutamyl-meso-2,6-diaminopimelate (R02788, EC 6.3.2.13). Catalysed by UDP-N-acetylmuramoyl-L-alanyl-D-glutamate--2,6-diaminopimelate ligase: murE (KGP17_03860).
- UDP-N-acetylmuramoyl-L-alanyl-gamma-D-glutamyl-meso-2,6-diaminopimelate <=> UDP-N-acetylmuramoyl-L-alanyl-D-glutamyl-6-carboxy-L-lysyl-D-alanyl-D-alanine. ATP + UDP-N-acetylmuramoyl-L-alanyl-gamma-D-glutamyl-meso-2,6-diaminopimelate + D-Alanyl-D-alanine <=> ADP + Orthophosphate + UDP-N-acetylmuramoyl-L-alanyl-D-glutamyl-6-carboxy-L-lysyl-D-alanyl-D-alanine (R04617, EC 6.3.2.10). Catalysed by UDP-N-acetylmuramoyl-tripeptide--D-alanyl-D-alanine ligase: murF (KGP17_03865).
- UDP-N-acetylmuramoyl-L-alanyl-D-glutamyl-6-carboxy-L-lysyl-D-alanyl-D-alanine <=> Undecaprenyl-diphospho-N-acetylmuramoyl-L-alanyl-D-glutamyl-meso-2,6-diaminopimeloyl-D-alanyl-D-alanine. UDP-N-acetylmuramoyl-L-alanyl-D-glutamyl-6-carboxy-L-lysyl-D-alanyl-D-alanine + di-trans,poly-cis-Undecaprenyl phosphate <=> UMP + Undecaprenyl-diphospho-N-acetylmuramoyl-L-alanyl-D-glutamyl-meso-2,6-diaminopimeloyl-D-alanyl-D-alanine (R05630, EC 2.7.8.13). Catalysed by phospho-N-acetylmuramoyl-pentapeptide-transferase: mraY (KGP17_03870).
- Undecaprenyl-diphospho-N-acetylmuramoyl-L-alanyl-D-glutamyl-meso-2,6-diaminopimeloyl-D-alanyl-D-alanine <=> Undecaprenyl-diphospho-N-acetylmuramoyl-(N-acetylglucosamine)-L-alanyl-D-glutamyl-meso-2,6-diaminopimeloyl-D-alanyl-D-alanine. Undecaprenyl-diphospho-N-acetylmuramoyl-L-alanyl-D-glutamyl-meso-2,6-diaminopimeloyl-D-alanyl-D-alanine + UDP-N-acetyl-alpha-D-glucosamine <=> Undecaprenyl-diphospho-N-acetylmuramoyl-(N-acetylglucosamine)-L-alanyl-D-glutamyl-meso-2,6-diaminopimeloyl-D-alanyl-D-alanine + UDP (R05032, EC 2.4.1.227). Catalysed by UDP-N-acetylglucosamine--N-acetylmuramyl-(pentapeptide) pyrophosphoryl-undecaprenol N-acetylglucosamine transferase: murG (KGP17_03885).
- UDP-glucose <=> D-Glucose 1-phosphate. UDP-glucose + H2O <=> UMP + D-Glucose 1-phosphate (R00287, EC 3.6.1.9). Catalysed by nucleoside triphosphate diphosphatase: mazG.
- Sucrose <=> D-Glucose + D-Fructose. Sucrose + H2O <=> D-Fructose + D-Glucose (R00801, EC 3.2.1.20). Catalysed by alpha-glucosidase: malZ (KGP17_05990).
- UDP-glucose <=> Cellulose. UDP-glucose + Cellulose <=> UDP + Cellulose (R02889, EC 2.4.1.12). Catalysed by cellulose synthase (UDP-forming): bcsA (KGP17_00725).
- Cellobiose <=> D-Glucose. Cellobiose + H2O <=> 2 D-Glucose (R00306, EC 3.2.1.21). Catalysed by beta-glucosidase: bglX.
- Cellodextrin <=> Cellobiose. Cellodextrin + (n-2) H2O <=> (n-2) D-Glucose + Cellobiose (R02887, EC 3.2.1.21). Catalysed by beta-glucosidase: bglX.
- beta-D-Glucoside <=> D-Glucose. beta-D-Glucoside + H2O <=> D-Glucose + ROH (R03527, EC 3.2.1.21). Catalysed by beta-glucosidase: bglX.
- 5-Dehydro-4-deoxy-D-glucarate <=> 2-Hydroxy-3-oxopropanoate. 5-Dehydro-4-deoxy-D-glucarate <=> Pyruvate + 2-Hydroxy-3-oxopropanoate (R02754, EC 4.1.2.20). Catalysed by 2-dehydro-3-deoxyglucarate aldolase: garL.
- L-Arabinose <=> L-Ribulose (R01761, EC 5.3.1.4). Catalysed by L-arabinose isomerase: araA (KGP17_12320).
